A KEGG organism pathway
Organism: Chlamydia trachomatis G/11222 (Prokaryotes > Bacteria > Chlamydiota > Chlamydia)
Projected from a reference pathway through KEGG orthologs, so not all of it need apply to this organism.

## Reactions
Malonyl-CoA + Acyl-carrier protein => Malonyl-[acyl-carrier protein]. Malonyl-CoA + Acyl-carrier protein <=> CoA + Malonyl-[acyl-carrier protein] (R01626, EC 2.3.1.39). Catalysed by [acyl-carrier-protein] S-malonyltransferase: G11222_01220.
Apo-[acyl-carrier protein] => Acyl-carrier protein. CoA + Apo-[acyl-carrier protein] <=> Adenosine 3',5'-bisphosphate + Acyl-carrier protein (R01625, EC 2.7.8.7). Catalysed by holo-[acyl-carrier protein] synthase: acpS (G11222_00520).

## Other genes on the map
acpP (G11222_01210): acyl carrier protein [K02078]

## Compounds on the reference map, across all species
Acetyl-CoA; D-Glucose; Malonyl-CoA; Acyl-carrier protein; alpha,alpha-Trehalose; Malonyl-[acyl-carrier protein]; Long-chain acyl-CoA; Apo-[acyl-carrier protein]; Long-chain acyl-[acyl-carrier protein]; Very-long-chain acyl-CoA; Glucose monomycolate; Very-long-chain alpha-carboxyacyl-CoA; Long-chain 3-oxoacyl-[acyl-carrier protein]; Long-chain (3R)-3-hydroxyacyl-[acyl-carrier protein]; Long-chain trans-2-enoyl-[acyl-carrier protein]; Very-long-chain acyl-[acyl-carrier protein]; Very-long-chain 3-oxoacyl-[acyl-carrier protein]; Very-long-chain (3R)-3-hydroxyacyl-[acyl-carrier protein]; Very-long-chain trans-2-enoyl-[acyl-carrier protein]; Ultra-long-chain mono-unsaturated acyl-[acyl-carrier protein]; Ultra-long-chain mono-unsaturated 3-oxo-fatty acyl-[acyl-carrier protein]; Ultra-long-chain mono-unsaturated (3R)-3-hydroxyacyl-[acyl-carrier protein]; Ultra-long-chain mono-unsaturated trans-2-enoyl-[acyl-carrier protein]; Ultra-long-chain di-unsaturated acyl-[acyl-carrier protein]; Ultra-long-chain di-unsaturated 3-oxo-fatty acyl-[acyl-carrier protein]; Ultra-long-chain di-unsaturated (3R)-3-hydroxyacyl-[acyl-carrier protein]; Ultra-long-chain di-unsaturated trans-2-enoyl-[acyl-carrier protein]; Meromycolic acid; Meromycoloyl-[acp Pks13]; Trehalose mycolic-beta-ketoester; Trehalose monomycolate; Trehalose dimycolate; Mycolic acid; mAGP

Name of this pathway: Mycolic acid biosynthesis - Chlamydia trachomatis G/11222
KEGG pathway ctq00074
Class: Metabolism > Lipid metabolism

Mycolic acids are alpha-alkyl, beta-hydroxy long-chain fatty acids, which are essential components of the cell walls of mycobacteria and related bacteria such as Nocardia and Rhodococcus. The structures of mycolic acids are composed of a meromycolic chain and an alpha-branch. Functional groups and carbon chain lengths vary depending on the genus, species and strain levels of bacteria. Corynebacteria also synthesize mycolic acids, called corynomycolic acids, which are shorter and less modified than mycobacterial mycolic acids. In mycobacteria, the biosynthetic pathway starts with de novo synthesis and elongation of fatty acids by FAS I and FAS II, respectively. FAS II products undergo further elongation, desaturation and modification to produce meromycolic acids, while carboxylation of very-long-chain acyl-CoA further elongated by FAS I yields carboxyacyl-CoA (alpha-branch). Mycolic beta-ketoester formed by condensation of the activated meromycolic chain and the carboxylated acyl chain, upon reduction, leads to the mature mycolate, TMM (trehalose monomycolate). Mycolyltransferase (Ag85) then catalyzes the transfer of a mycolate from TMM to the cell wall arabinogalactan and to other TMMs to form mAGP and TDM (trehalose dimycolate), respectively.

## Related pathways
Fatty acid biosynthesis; Starch and sucrose metabolism
